A KEGG organism pathway
Organism: Sphingobacterium sp. ML3W (Prokaryotes > Bacteria > Bacteroidota > Sphingobacterium)
The steps and any description are KEGG's general ones. This genome's genes are matched to them by orthology.

## Reactions
* UDP-glucose => UDP-glucuronate. UDP-glucose + H2O + 2 NAD+ <=> UDP-glucuronate + 2 NADH + 2 H+ (R00286, EC 1.1.1.22). Catalysed by UDPglucose 6-dehydrogenase: KO02_01845.
* L-Gulonate <=> L-Gulono-1,4-lactone. L-Gulono-1,4-lactone + H2O <=> L-Gulonate (R02933, EC 3.1.1.17). Catalysed by gluconolactonase: KO02_18625.
* L-Xylulose 5-phosphate => L-Ribulose 5-phosphate. L-Ribulose 5-phosphate <=> L-Xylulose 5-phosphate (R03244, EC 5.1.3.22). Catalysed by L-ribulose-5-phosphate 3-epimerase: KO02_15205.
* L-Ribulose 5-phosphate <=> D-Xylulose 5-phosphate (R05850, EC 5.1.3.4). Catalysed by L-ribulose-5-phosphate 4-epimerase: araD (KO02_20260).
* D-Glucuronolactone <=> D-Glucarate. D-Glucuronolactone + NAD+ + 2 H2O <=> D-Glucarate + NADH + H+ (R02957, EC 1.2.1.3). Catalysed by aldehyde dehydrogenase (NAD+): KO02_13955.
* 2,5-Dioxopentanoate <=> 2-Oxoglutarate. 2,5-Dioxopentanoate + NADP+ + H2O <=> 2-Oxoglutarate + NADPH + H+ (R00264, EC 1.2.1.3). Catalysed by aldehyde dehydrogenase (NAD+): KO02_13955.
* D-Galactaro-1,4-lactone <=> 5-Dehydro-4-deoxy-D-glucarate (R10847, EC 5.5.1.27). Catalysed by D-galactarolactone cycloisomerase: KO02_11610.

## Compounds on the reference map, across all species
Pyruvate; 2-Oxoglutarate; UDP-glucose; Ascorbate; GDP-mannose; myo-Inositol; UDP-glucuronate; D-Glucuronate; D-Arabinose; D-Xylulose 5-phosphate; L-Arabinose; D-Galacturonate; 2,5-Dioxopentanoate; L-Arabinonate; D-Tagaturonate; UDP-D-galacturonate; 3-Dehydro-L-gulonate; D-Arabinono-1,4-lactone; 5-Dehydro-4-deoxy-D-glucarate; 2-Dehydro-3-deoxy-L-arabinonate; L-Gulonate; D-Glucarate; D-Arabinonate; D-Galactarate; L-Gulono-1,4-lactone; Monodehydroascorbate; L-Ribulose 5-phosphate; L-Arabinono-1,4-lactone; L-Galactono-1,4-lactone; 2-Hydroxy-3-oxopropanoate; Threonate; L-Galactose; GDP-L-galactose; D-Glucuronolactone; beta-D-Glucuronoside; 3-Dehydro-L-threonate; L-xylo-Hexulonolactone; L-Xylulose 5-phosphate; 2-Dehydro-3-deoxy-D-xylonate; 2-Dehydro-3-deoxy-D-glucarate; 1-Phospho-alpha-D-galacturonate; (4R,5S)-4,5,6-Trihydroxy-2,3-dioxohexanoate; D-Glucuronate 1-phosphate; L-Xylonate; L-Lyxonate; Dehydroascorbate; Dehydro-D-arabinono-1,4-lactone; 3-Dehydro-L-gulonate 6-phosphate; L-Gulose; L-Gulose 1-phosphate; GDP-L-gulose; beta-L-Galactose 1-phosphate; L-Galactonate; L-Ascorbate 6-phosphate; D-Galactaro-1,5-lactone; D-Galactaro-1,4-lactone; L-Galactono-1,5-lactone

The pathway described above: Ascorbate and aldarate metabolism - Sphingobacterium sp. ML3W
KEGG pathway sht00053
Class: Metabolism > Carbohydrate metabolism

## Related pathways
* Citrate cycle (TCA cycle); Pentose and glucuronate interconversions; Fructose and mannose metabolism; Amino sugar and nucleotide sugar metabolism; Glyoxylate and dicarboxylate metabolism
